AGORA 1.03 Aeromonas jandaei Riv2: Galactose metabolism
Organism: Aeromonas jandaei Riv2
7 reactions and 9 genes.

- 2-Dehydro-3-deoxy-D-galactonate 6-phosphate <=> Glyceraldehyde 3-phosphate + pyruvate in the cytosol. 2-dehydro-3-deoxy-6-phosphogalactonate aldolase (EC 4.1.2.21, 4.1.2.55), encoded by g.239699.CDS.3790.
- D-Tagatose 1,6-biphosphate <=> Dihydroxyacetone phosphate + Glyceraldehyde 3-phosphate in the cytosol. Tagatose-bisphosphate aldolase (EC 4.1.2.40), encoded by g.239699.CDS.3476.
- D-Glucose 1-phosphate + H+ + UTP <=> Diphosphate + UDPglucose in the cytosol. UTP-Glucose-1-Phosphate Uridylyltransferase, encoded by g.239699.CDS.3594.
- UDPglucose <=> UDP-D-galactose(2-) in the cytosol. UDPglucose 4-Epimerase (EC 5.1.3.2), encoded by g.239699.CDS.1705 or g.239699.CDS.3412 or g.239699.CDS.2719.
- (2R,3R,4S,5R,6R)-3,4,5-trihydroxy-6-(hydroxymethyl)oxan-2-yl phosphate + H+ + UTP <=> Diphosphate + UDP-D-galactose(2-) in the cytosol. Galactose-1-Phosphate Uridylyltransferase (EC 2.7.7.10, 2.7.7.64), encoded by g.239699.CDS.2774.
- H2O + Lactose => D-Galactose + D-glucose in the cytosol. b-galactosidase (EC 3.2.1.108, 3.2.1.23), encoded by g.239699.CDS.2342 or g.239699.CDS.2342.
- ATP + D-Galactose => ADP + (2R,3R,4S,5R,6R)-3,4,5-trihydroxy-6-(hydroxymethyl)oxan-2-yl phosphate + H+ in the cytosol. Galactokinase, encoded by g.239699.CDS.2922.

Genes: g.239699.CDS.3790, g.239699.CDS.2922, g.239699.CDS.2774, g.239699.CDS.3594, g.239699.CDS.2342, g.239699.CDS.3476, g.239699.CDS.1705, g.239699.CDS.3412, g.239699.CDS.2719